Alanine and aspartate metabolism in Rhodopseudomonas palustris CGA009
Subsystem of Rhodopseudomonas_palustris_CGA009 (jacksoncomes/CGA009_PHA_Modeling), a genome-scale metabolic model of Rhodopseudomonas palustris CGA009. It holds 4 reactions and 4 genes.

reaction | equation | compartment | EC | gene rule | PMID
L-Aspartic acidoxygen oxidoreductase (deaminating) | L-Aspartate + H2O + Oxygen -> H2O2 + NH3 + Oxaloacetate | cytosol | 1.4.3.16 | RPA1054 | -
L-Alanine:glyoxylate aminotransferase | L-Alanine + Glyoxylate -> Glycine + Pyruvate | cytosol | 2.6.1.44 | RPA0789 | -
L-Alanine racemase | L-Alanine <-> D-Alanine | cytosol | 5.1.1.1 | RPA3085 | -
L-aspartate:L-glutamine amido-ligase (AMP-forming) | L-Aspartate + ATP + L-Glutamine + H2O -> AMP + L-Asparagine + L-Glutamate + H + Diphosphate | cytosol | 6.3.5.4 | gapfilled | -